Glutathione metabolism in Streptococcus sanguinis SK1087
Subsystem of AGORA2 Streptococcus sanguinis SK1087, a genome-scale metabolic model of Streptococcus sanguinis SK1087, version 2.01. It holds 6 reactions and 6 genes.

1. Alanyl Aminopeptidase (Cys-Gly) (AMPTASECG), EC 3.4.11.1, 3.4.11.2, 3.4.11.23, 3.4.13.-, 3.4.13.18
   L-cysteinylglycine + H2O => L-cysteine + Glycine  (cytosol)
   Genes: (HMPREF9397_RS09425 or WP_002918754.1) or HMPREF9397_RS04705

2. Gamma-Glutamylcysteine Synthetase (GLUCYS), EC 6.3.2.2
   ATP + L-cysteine + L-glutamate => ADP + gamma-L-Glutamyl-L-cysteine + H+ + phosphate  (cytosol)
   Genes: HMPREF9397_RS00835

3. Glutathione Synthetase (GTHS), EC 6.3.2.3
   ATP + gamma-L-Glutamyl-L-cysteine + Glycine => ADP + Reduced glutathione + H+ + phosphate  (cytosol)
   Genes: HMPREF9397_RS00835

4. Glutathione: 15-HPETE oxidoreductase (GOR)
   15(S)-HPETE(1-) + 2 Reduced glutathione <=> Oxidized glutathione + H2O + (15S)-15-Hydroxy-5,8,11-cis-13-trans-eicosatetraenoate  (cytosol)
   Genes: WP_002918718.1

5. glutathione disulfide reductase (GTHRD), EC 1.8.1.7
   2 Reduced glutathione + NADP+ <=> Oxidized glutathione + H+ + NADPH  (cytosol)
   Genes: HMPREF9397_RS09630

6. Glutathione Peroxidase (GTHP), EC 1.11.1.9
   2 Reduced glutathione + Hydrogen peroxide => Oxidized glutathione + 2 H2O  (cytosol)
   Genes: WP_002918718.1 or WP_002918718.1